AGORA 1.03 Escherichia fergusonii ATCC 35469: Glyoxylate and dicarboxylate metabolism
Organism: Escherichia fergusonii ATCC 35469
8 reactions and 16 genes.

1. Formate Dehydrogenase, EC 1.2.1.2
   Formate + NAD+ → CO2 + NADH  (cytosol)
   Genes: g.2499.peg.538 or g.2499.peg.272 or g.2499.peg.135 or g.2499.peg.3215 or g.2499.peg.3550 or g.2499.peg.3145 or g.2499.peg.3992

2. Glycoaldehyde:CO2 ligase
   CO2 + glycolaldehyde → H+ + 3-hydroxypyruvate  (cytosol)
   Genes: g.2499.peg.2606 or g.2499.peg.97

3. Glyoxylate synthase, reversible
   CoA + H+ + (S)-malate(2-) ⇌ Acetyl-CoA + glyoxylate + H2O  (cytosol)
   Genes: g.2499.peg.3698

4. Phosphoglycolate Phosphatase, EC 3.1.3.18
   2-phosphonatoglycolate(3-) + H2O → glycolate + phosphate  (cytosol)
   Genes: g.2499.peg.2625

5. L(+)-tartrate dehydratase, EC 4.2.1.32
   L-tartrate → H2O + Oxaloacetate  (cytosol)
   Genes: g.2499.peg.2882 or g.2499.peg.2220

6. tartronate semialdehyde reductase, EC 1.1.1, 1.1.1.60
   2-Hydroxy-3-oxopropanoate + H+ + NADH ⇌ D-glycerate + NAD+  (cytosol)
   Genes: g.2499.peg.3731 or g.2499.peg.3731

7. Glycerate Kinase, EC 2.7.1.165, 2.7.1.31
   ATP + D-glycerate → D-Glycerate 2-phosphate + ADP + H+  (cytosol)
   Genes: g.2499.peg.4149 or g.2499.peg.268

8. tartronate semialdehyde reductase, NADP
   2-Hydroxy-3-oxopropanoate + H+ + NADPH → D-glycerate + NADP+  (cytosol)
   Genes: g.2499.peg.3731 or g.2499.peg.3731

Genes: g.2499.peg.538, g.2499.peg.272, g.2499.peg.135, g.2499.peg.3215, g.2499.peg.3550, g.2499.peg.3145, g.2499.peg.3992, g.2499.peg.2606, g.2499.peg.97, g.2499.peg.3698, g.2499.peg.4149, g.2499.peg.268, g.2499.peg.2625, g.2499.peg.2882, g.2499.peg.2220, g.2499.peg.3731